Andres (Talon-Jost/SynCom): palmitoleate biosynthesis III (cyanobacteria)
Organism: an organism or community that the file does not name
17 reactions and 1 gene.

reaction | equation | compartment | EC | gene rule | PMID
Acyl-CoA:2-acyl-sn-glycerol-3-phosphate O-acyltransferase | Acyl-CoA + 2-Acyl-sn-glycerol 3-phosphate → H+ + CoA + 1,2-diacyl-sn-glycerol 3-phosphate | cytosol | 2.3.1.51 | gnl_DSMZ_unitig_0_quiver_consensus_33030_32299 | -
1-tetradecanoyl-sn-glycerol 3-phosphate O-acyltransferase (n-C12:0) | H+ + Dodecanoyl-ACP + 1-dodecanoyl-sn-glycerol 3-phosphate → ACP + 1,2-didodecanoyl-sn-glycerol 3-phosphate | cytosol | 2.3.1.51 | gnl_DSMZ_unitig_0_quiver_consensus_33030_32299 | -
1-tetradecanoyl-sn-glycerol 3-phosphate O-acyltransferase (n-C14:0) | H+ + Myristoyl-ACP + 1-tetradecanoyl-sn-glycerol 3-phosphate ⇌ ACP + 1,2-ditetradecanoyl-sn-glycerol 3-phosphate | cytosol | 2.3.1.51 | gnl_DSMZ_unitig_0_quiver_consensus_33030_32299 | -
1-tetradec-7-enoyl-sn-glycerol 3-phosphate O-acyltransferase (n-C14:1) | Tetradecenoyl-ACP + 1-tetradec-7-enoyl-sn-glycerol 3-phosphate → ACP + 1,2-ditetradec-7-enoyl-sn-glycerol 3-phosphate | cytosol | 2.3.1.51 | gnl_DSMZ_unitig_0_quiver_consensus_33030_32299 | -
1-hexadecanoyl-sn-glycerol 3-phosphate O-acyltransferase (n-C16:0) | Palmitoyl-ACP + 1-hexadecanoyl-sn-glycerol 3-phosphate → ACP + 1,2-dihexadecanoyl-sn-glycerol 3-phosphate | cytosol | 2.3.1.51 | gnl_DSMZ_unitig_0_quiver_consensus_33030_32299 | -
1-hexadec-7-enoyl-sn-glycerol 3-phosphate O-acyltransferase (n-C16:1) | Hexadecenoyl-ACP + 1-hexadec-9-enoyl-sn-glycerol 3-phosphate → ACP + 1,2-dihexadec-9-enoyl-sn-glycerol 3-phosphate | cytosol | 2.3.1.51 | gnl_DSMZ_unitig_0_quiver_consensus_33030_32299 | -
1-octadecanoyl-sn-glycerol 3-phosphate O-acyltransferase (n-C18:0) | H+ + Octadecanoyl-ACP + 1-octadecanoyl-sn-glycerol 3-phosphate → ACP + 1,2-dioctadecanoyl-sn-glycerol 3-phosphate | cytosol | 2.3.1.51 | gnl_DSMZ_unitig_0_quiver_consensus_33030_32299 | -
1-octadec-7-enoyl-sn-glycerol 3-phosphate O-acyltransferase (n-C18:1) | Octadecenoyl-ACP + 1-octadec-11-enoyl-sn-glycerol 3-phosphate → ACP + 1,2-dioctadec-11-enoyl-sn-glycerol 3-phosphate | cytosol | 2.3.1.51 | gnl_DSMZ_unitig_0_quiver_consensus_33030_32299 | -
palmitoyl-1-acylglycerol-3-phosphate O-acyltransferase | Palmitoyl-CoA + 1-hexadecanoyl-sn-glycerol 3-phosphate → CoA + 1,2-dihexadecanoyl-sn-glycerol 3-phosphate | cytosol | 2.3.1.51 | gnl_DSMZ_unitig_0_quiver_consensus_33030_32299 | -
myristoyl-1-acylglycerol-3-phosphate O-acyltransferase | H+ + Myristoyl-CoA + 1-tetradecanoyl-sn-glycerol 3-phosphate → CoA + 1,2-ditetradecanoyl-sn-glycerol 3-phosphate | cytosol | 2.3.1.51 | gnl_DSMZ_unitig_0_quiver_consensus_33030_32299 | -
stearoyl-1-acylglycerol-3-phosphate O-acyltransferase | H+ + strcoa + 1-octadecanoyl-sn-glycerol 3-phosphate → CoA + 1,2-dioctadecanoyl-sn-glycerol 3-phosphate | cytosol | 2.3.1.51 | gnl_DSMZ_unitig_0_quiver_consensus_33030_32299 | -
isoheptadecanoyl-1-acylglycerol-3-phosphate O-acyltransferase | fa11coa + 1-isoheptadecanoyl-sn-glycerol 3-phosphate → H+ + CoA + 1,2-diisoheptadecanoyl-sn-glycerol 3-phosphate | cytosol | 2.3.1.51 | gnl_DSMZ_unitig_0_quiver_consensus_33030_32299 | -
anteisoheptadecanoyl-1-acylglycerol-3-phosphate O-acyltransferase | fa12coa + 1-anteisoheptadecanoyl-sn-glycerol 3-phosphate → H+ + CoA + 1,2-dianteisoheptadecanoyl-sn-glycerol 3-phosphate | cytosol | 2.3.1.51 | gnl_DSMZ_unitig_0_quiver_consensus_33030_32299 | -
isotetradecanoyl-1-acylglycerol-3-phosphate O-acyltransferase | fa1coa + 1-isotetradecanoyl-sn-glycerol 3-phosphate → H+ + CoA + 1,2-diisotetradecanoyl-sn-glycerol 3-phosphate | cytosol | 2.3.1.51 | gnl_DSMZ_unitig_0_quiver_consensus_33030_32299 | -
isopentadecanoyl-1-acylglycerol-3-phosphate O-acyltransferase | fa3coa + 1-isopentadecanoyl-sn-glycerol 3-phosphate → H+ + CoA + 1,2-diisopentadecanoyl-sn-glycerol 3-phosphate | cytosol | 2.3.1.51 | gnl_DSMZ_unitig_0_quiver_consensus_33030_32299 | -
anteisopentadecanoyl-1-acylglycerol-3-phosphate O-acyltransferase | fa4coa + 1-anteisopentadecanoyl-sn-glycerol 3-phosphate → H+ + CoA + 1,2-dianteisopentadecanoyl-sn-glycerol 3-phosphate | cytosol | 2.3.1.51 | gnl_DSMZ_unitig_0_quiver_consensus_33030_32299 | -
isohexadecanoyl-1-acylglycerol-3-phosphate O-acyltransferase | fa6coa + 1-isohexadecanoyl-sn-glycerol 3-phosphate → H+ + CoA + 1,2-diisohexadecanoyl-sn-glycerol 3-phosphate | cytosol | 2.3.1.51 | gnl_DSMZ_unitig_0_quiver_consensus_33030_32299 | -